Glyoxylate and dicarboxylate metabolism in an organism or community that the file does not name
Subsystem of S5_Dataset_SDH_Coupling (fcentler/microbialSim), a genome-scale metabolic model of an organism or community that the file does not name. It holds 7 reactions and 11 genes.

1. ferredoxin reducing formate dehydrogenase (frFDH), EC 1.2.1.2
   CO2 + H+ + 2 Reduced ferredoxin <-> Formate + 2 Oxidized ferredoxin  (cytoplasm)
   Genes: Sfum_3509 and Sfum_3510 and Sfum_3511

2. glycolaldehyde:NAD+ oxidoreductase (R01333), EC 1.2.1.21
   H2O + NAD+ + Glycolaldehyde -> NADH + 2 H+ + Glycolate  (cytoplasm)
   Genes: Sfum_3073

3. Glycolate:oxygen 2-oxidoreductase (R00475), EC 1.1.3.15
   Oxygen + Glycolate -> H2O2 + Glyoxylate  (cytoplasm)
   Genes: Sfum_0392 or Sfum_0534 or Sfum_3899

4. Glycolate:NAD+ oxidoreductase (R00717), EC 1.1.1.26, 1.1.1.29
   NAD+ + Glycolate <-> NADH + Glyoxylate + H+  (cytoplasm)
   Genes: Sfum_3914

5. (R)-Glycerate:NAD+ oxidoreductase (R01745), EC 1.1.1.60
   NAD+ + D-Glycerate <-> NADH + H+ + 2-Hydroxy-3-oxopropanoate  (cytoplasm)
   Genes: Sfum_2944

6. (R)-Glycerate:NADP+ oxidoreductase (R01747), EC 1.1.1.60
   NADP+ + D-Glycerate <-> NADPH + H+ + 2-Hydroxy-3-oxopropanoate  (cytoplasm)
   Genes: Sfum_2944

7. (3R)-3-Hydroxybutanoyl-CoA hydro-lyase (R03027), EC 4.2.1.55
   (R)-3-Hydroxybutanoyl-CoA <-> H2O + Crotonoyl-CoA  (cytoplasm)
   Genes: Sfum_1395 or Sfum_3584